AGORA 1.03 Bacteroides ovatus SD CC 2a: Others
Organism: Bacteroides ovatus SD CC 2a
3 reactions and 4 genes.

- Nicotinamide adenine dinucleotide phosphate + Protein dithiol ⇌ proton + Nicotinamide adenine dinucleotide phosphate - reduced + Protein disulfide in the cytosol. NADPH protein-disulfide oxidoreductase, encoded by 702444.3.peg.3626 or (702444.3.peg.569 and 702444.3.peg.570).
- 5-Hydroxyisourate + Water ⇌ (R)-Allantoin + carbon dioxide in the cytosol. RE3351C, no gene assigned.
- Water + Peptide-L-methionine + Oxidized thioredoxin ⇌ Peptide-L-methionine (R)-S-oxide + Reduced thioredoxin in the cytosol. Peptide-methionine thioredoxin-disulfide S-oxidoreductase, encoded by 702444.3.peg.2607.